AGORA2 Salmonella enterica subsp enterica serovar Enteritidis str CDC 2010K 1808: Vitamin B2 metabolism
Organism: Salmonella enterica subsp enterica serovar Enteritidis str CDC 2010K 1808
13 reactions and 13 genes.

1. 3,4-Dihydroxy-2-butanone-4-phosphate synthase (DB4PS), EC 4.1.99.12
   D-ribulose 5-phosphate(2-) => 3,4-dihydroxy-2-butanone 4-phosphate + Formate + H+  (cytosol)
   Genes: 886721.3.3431_6.peg

2. riboflavin synthase (RBFSa), EC 2.5.1.9
   4-(1-D-Ribitylamino)-5-aminouracil + 3,4-dihydroxy-2-butanone 4-phosphate => 6,7-Dimethyl-8-(1-D-ribityl)lumazine + 2 H2O + phosphate  (cytosol)
   Genes: 886721.3.3599_8.peg

3. riboflavin synthase (RBFSb), EC 2.5.1.9
   2 6,7-Dimethyl-8-(1-D-ribityl)lumazine => 4-(1-D-Ribitylamino)-5-aminouracil + Riboflavin  (cytosol)
   Genes: 886721.3.2641_10.peg

4. Riboflavin Kinase (RBFK), EC 2.7.1.26
   ATP + Riboflavin => ADP + FMN + H+  (cytosol)
   Genes: 886721.3.823_19_17.peg

5. FMN Adenylyltransferase (FMNAT), EC 2.7.7.2
   ATP + FMN + H+ => FAD + Diphosphate  (cytosol)
   Genes: 886721.3.823_19_17.peg

6. diaminohydroxyphosphoribosylaminopryrimidine deaminase (25drapp) (DHPPDA2), EC 3.5.4.26
   2,5-Diamino-6-(ribosylamino)-4-(3H)-pyrimidinone 5-phosphate + H2O + H+ => 5-Amino-6-(5-phosphoribosylamino)uracil + Ammonium  (cytosol)
   Genes: 886721.3.3598_2_5.peg

7. 5-amino-6-(5-phosphoribosylamino)uracil reductase (APRAUR), EC 1.1.1.193
   5-Amino-6-(5-phosphoribosylamino)uracil + H+ + NADPH => 5-Amino-6-(5-phosphoribitylamino)uracil + NADP+  (cytosol)
   Genes: 886721.3.3598_2_5.peg

8. pyrimidine phosphatase (PMDPHT), EC 3.1.3.-
   5-Amino-6-(5-phosphoribitylamino)uracil + H2O => 4-(1-D-Ribitylamino)-5-aminouracil + phosphate  (cytosol)

9. Ferroxidase (FERO), EC 1.16.3.1
   4 Fe2+ + 4 H+ + O2 => 4 Fe3+ + 2 H2O  (cytosol)
   Genes: SEEE1808_RS33305

10. GTP cyclohydrolase II (GTPCII), EC 3.5.4.25
   GTP + 3 H2O => 2,5-Diamino-6-hydroxy-4-(5-phosphoribosylamino)-pyrimidine + Formate + 2 H+ + Diphosphate  (cytosol)
   Genes: 886721.3.2313.peg

11. diaminohydroxyphosphoribosylaminopyrimidine deaminase (DHPPDA), EC 3.5.4.26
   2,5-Diamino-6-hydroxy-4-(5-phosphoribosylamino)-pyrimidine + H2O + H+ => 5-Amino-6-(5-phosphoribosylamino)uracil + Ammonium  (cytosol)
   Genes: SEEE1808_RS41110 and SEEE1808_RS41110

12. GTP diphosphokinase (GTPDPK), EC 2.7.6.5
   ATP + GTP => AMP + Guanosine 3-diphosphate 5-triphosphate + H+  (cytosol)
   Genes: SEEE1808_RS31740 or SEEE1808_RS28540

13. 5-Nucleotidase (dTMP) (NTD5_a), EC 3.1.3.35, 3.1.3.5, 3.1.3.89
   H2O + NMN => phosphate + N-Ribosylnicotinamide  (cytosol)
   Genes: (SEEE1808_RS43110 or SEEE1808_RS28085) or SEEE1808_RS34635